MetaCyc:glycolysis IV in an organism or community that the file does not name
Subsystem of Model Exported from COBRA Toolbox (emilpaulitz/PCM), a genome-scale metabolic model of an organism or community that the file does not name. It holds 26 reactions and 16 genes.

- Adenosine 5-diphosphate + Phosphoenolpyruvate + H+, proton → Adenosine 5-triphosphate + Pyruvate in the chloroplast. Pyr kinase (EC 2.7.1.40), encoded by ATShahdara_1G38980 and ATShahdara_3G32250.
- Adenosine 5-triphosphate + H+, proton + D-Fructose 6-phosphate → Adenosine 5-diphosphate + Fructose 1,6-bisphosphate in the chloroplast. ATP:D-fructose-6-phosphate 1-phosphotransferase (EC 2.7.1.11), encoded by ATShahdara_2G21640.
- Adenosine 5-diphosphate + Phosphoenolpyruvate + H+, proton → Adenosine 5-triphosphate + Pyruvate in the chloroplast. Pyr kinase (EC 2.7.1.40), encoded by ATShahdara_3G32250 and ATShahdara_5G51760.
- Adenosine 5-triphosphate + H+, proton + D-Fructose 6-phosphate → Adenosine 5-diphosphate + Fructose 1,6-bisphosphate in the chloroplast. ATP:D-fructose-6-phosphate 1-phosphotransferase (EC 2.7.1.11), encoded by ATShahdara_5G60170.
- Adenosine 5-diphosphate + 3-Phospho-D-glyceroyl phosphate → Adenosine 5-triphosphate + 3-Phosphoglycerate in the chloroplast. ATP:3-phospho-D-glycerate 1-phosphotransferase (reversible) (EC 2.7.2.3), encoded by ATShahdara_1G51520.
- Adenosine 5-triphosphate + 3-Phosphoglycerate → Adenosine 5-diphosphate + 3-Phospho-D-glyceroyl phosphate in the chloroplast. ATP:3-phospho-D-glycerate 1-phosphotransferase (EC 2.7.2.3), encoded by ATShahdara_1G51520.
- Adenosine 5-diphosphate + 3-Phospho-D-glyceroyl phosphate → Adenosine 5-triphosphate + 3-Phosphoglycerate in the chloroplast. ATP:3-phospho-D-glycerate 1-phosphotransferase (reversible) (EC 2.7.2.3), encoded by ATShahdara_3G20990.
- Adenosine 5-triphosphate + 3-Phosphoglycerate → Adenosine 5-diphosphate + 3-Phospho-D-glyceroyl phosphate in the chloroplast. ATP:3-phospho-D-glycerate 1-phosphotransferase (EC 2.7.2.3), encoded by ATShahdara_3G20990.
- NADH + H+, proton + 3-Phospho-D-glyceroyl phosphate → Orthophosphate + Glyceraldehyde 3-phosphate + NAD+ in the chloroplast. D-glyceraldehyde-3-phosphate:NAD+ oxidoreductase (phosphorylating) (reversible) (EC 1.2.1.12), encoded by ATShahdara_1G25020.
- Glyceraldehyde 3-phosphate → glycerone phosphate in the chloroplast. D-glyceraldehyde-3-phosphate aldose-ketose-isomerase (EC 5.3.1.1), encoded by ATShahdara_2G20520.
- glycerone phosphate → Glyceraldehyde 3-phosphate in the chloroplast. D-glyceraldehyde-3-phosphate aldose-ketose-isomerase (reversible) (EC 5.3.1.1), encoded by ATShahdara_2G20520.
- Orthophosphate + Glyceraldehyde 3-phosphate + NAD+ → NADH + H+, proton + 3-Phospho-D-glyceroyl phosphate in the chloroplast. D-glyceraldehyde-3-phosphate:NAD+ oxidoreductase (phosphorylating) (EC 1.2.1.12), encoded by ATShahdara_1G25020.
- NADH + H+, proton + 3-Phospho-D-glyceroyl phosphate → Orthophosphate + Glyceraldehyde 3-phosphate + NAD+ in the chloroplast. D-glyceraldehyde-3-phosphate:NAD+ oxidoreductase (phosphorylating) (reversible) (EC 1.2.1.12), encoded by ATShahdara_1G71490.
- Orthophosphate + Glyceraldehyde 3-phosphate + NAD+ → NADH + H+, proton + 3-Phospho-D-glyceroyl phosphate in the chloroplast. D-glyceraldehyde-3-phosphate:NAD+ oxidoreductase (phosphorylating) (EC 1.2.1.12), encoded by ATShahdara_1G71490.
- 4 H+, proton + glycerone phosphate + Glyceraldehyde 3-phosphate → Fructose 1,6-bisphosphate in the chloroplast. D-fructose-1,6-bisphosphate D-glyceraldehyde-3-phosphate-lyase (glycerone-phosphate-forming) (reversible) (EC 4.1.2.13), encoded by ATShahdara_2G10110.
- Fructose 1,6-bisphosphate → 4 H+, proton + glycerone phosphate + Glyceraldehyde 3-phosphate in the chloroplast. D-fructose-1,6-bisphosphate D-glyceraldehyde-3-phosphate-lyase (glycerone-phosphate-forming) (EC 4.1.2.13), encoded by ATShahdara_2G10110.
- 4 H+, proton + glycerone phosphate + Glyceraldehyde 3-phosphate → Fructose 1,6-bisphosphate in the chloroplast. D-fructose-1,6-bisphosphate D-glyceraldehyde-3-phosphate-lyase (glycerone-phosphate-forming) (reversible) (EC 4.1.2.13), encoded by ATShahdara_2G20670.
- Fructose 1,6-bisphosphate → 4 H+, proton + glycerone phosphate + Glyceraldehyde 3-phosphate in the chloroplast. D-fructose-1,6-bisphosphate D-glyceraldehyde-3-phosphate-lyase (glycerone-phosphate-forming) (EC 4.1.2.13), encoded by ATShahdara_2G20670.
- 4 H+, proton + glycerone phosphate + Glyceraldehyde 3-phosphate → Fructose 1,6-bisphosphate in the chloroplast. D-fructose-1,6-bisphosphate D-glyceraldehyde-3-phosphate-lyase (glycerone-phosphate-forming) (reversible) (EC 4.1.2.13), encoded by ATShahdara_4G45900.
- Fructose 1,6-bisphosphate → 4 H+, proton + glycerone phosphate + Glyceraldehyde 3-phosphate in the chloroplast. D-fructose-1,6-bisphosphate D-glyceraldehyde-3-phosphate-lyase (glycerone-phosphate-forming) (EC 4.1.2.13), encoded by ATShahdara_4G45900.
- 3-Phosphoglycerate → 2-Phosphoglycerate in the chloroplast. D-phosphoglycerate 2,3-phosphomutase (reversible) (EC 5.4.2.11), encoded by ATShahdara_1G30550.
- 2-Phosphoglycerate → H2O, water + Phosphoenolpyruvate in the chloroplast. 2-phospho-D-glycerate hydro-lyase (phosphoenolpyruvate-forming) (EC 4.2.1.11), encoded by ATShahdara_1G66280.
- H2O, water + Phosphoenolpyruvate → 2-Phosphoglycerate in the chloroplast. 2-phospho-D-glycerate hydro-lyase (phosphoenolpyruvate-forming) (reversible) (EC 4.2.1.11), encoded by ATShahdara_1G66280.
- 2-Phosphoglycerate → 3-Phosphoglycerate in the chloroplast. D-phosphoglycerate 2,3-phosphomutase (EC 5.4.2.11), encoded by ATShahdara_1G30550.
- 3-Phosphoglycerate → 2-Phosphoglycerate in the chloroplast. D-phosphoglycerate 2,3-phosphomutase (reversible) (EC 5.4.2.11), encoded by ATShahdara_1G70050.
- 2-Phosphoglycerate → 3-Phosphoglycerate in the chloroplast. D-phosphoglycerate 2,3-phosphomutase (EC 5.4.2.11), encoded by ATShahdara_1G70050.

Genes: ATShahdara_1G38980, ATShahdara_3G32250, ATShahdara_5G51760, ATShahdara_1G66280, ATShahdara_2G21640, ATShahdara_5G60170, ATShahdara_2G20520, ATShahdara_1G25020, ATShahdara_1G71490, ATShahdara_2G10110, ATShahdara_2G20670, ATShahdara_4G45900, ATShahdara_1G51520, ATShahdara_3G20990, ATShahdara_1G30550, ATShahdara_1G70050